Exchange/demand reaction in Staphylococcus lugdunensis M23590
Subsystem of AGORA2 Staphylococcus lugdunensis M23590, a genome-scale metabolic model of Staphylococcus lugdunensis M23590, version 2.01. It holds 168 reactions and 122 genes.

1. Demand for ATP, Cytosolic (DM_atp_c_)
   ATP + H2O -> ADP + H+ + phosphate  (cytosol)

2. DNA replication (dreplication)
   -> DNA replication  (cytosol)
   Genes: HMPREF0790_RS11920 and unknown gene and HMPREF0790_RS03000 and HMPREF0790_RS11400 and HMPREF0790_RS01675 and HMPREF0790_RS10125 and HMPREF0790_RS10675 and HMPREF0790_RS00835 and HMPREF0790_RS11405 and HMPREF0790_RS00745 and HMPREF0790_RS02305 and HMPREF0790_RS01670 and (HMPREF0790_RS10390 or ssb [WP_002461102.1] or HMPREF0790_RS10845 or AL499_RS11130 [WP_002461219.1]) and HMPREF0790_RS01755 and HMPREF0790_RS02310 and (HMPREF0790_RS02800 or WP_002459295.1) and unknown gene and (WP_002461034.1 or HMPREF0790_RS10105) and HMPREF0790_RS02900 and HMPREF0790_RS01230 and HMPREF0790_RS10130 and (gyrB [WP_002461035.1] or HMPREF0790_RS10110) and (HMPREF0790_RS01345 or WP_002458997.1)

3. Protein biosynthesis (pbiosynthesis)
   -> Protein biosynthesis  (cytosol)
   Genes: HMPREF0790_RS06445 and HMPREF0790_RS10395 and HMPREF0790_RS06005 and HMPREF0790_RS06405 and HMPREF0790_RS06340 and HMPREF0790_RS10095 and HMPREF0790_RS06375 and HMPREF0790_RS06480 and HMPREF0790_RS11375 and HMPREF0790_RS06485 and (HMPREF0790_RS06435 or HMPREF0790_RS02395) and HMPREF0790_RS02860 and HMPREF0790_RS06440 and HMPREF0790_RS10065 and HMPREF0790_RS06460 and HMPREF0790_RS03090 and HMPREF0790_RS06000 and HMPREF0790_RS01235 and HMPREF0790_RS01050 and HMPREF0790_RS06335 and HMPREF0790_RS06450 and HMPREF0790_RS03260 and HMPREF0790_RS06365 and HMPREF0790_RS00930 and HMPREF0790_RS01095 and unknown gene and HMPREF0790_RS05965 and HMPREF0790_RS00620 and HMPREF0790_RS06490 and HMPREF0790_RS05645 and HMPREF0790_RS05970 and HMPREF0790_RS06470 and HMPREF0790_RS01045 and HMPREF0790_RS06415 and HMPREF0790_RS01285 and HMPREF0790_RS05995 and HMPREF0790_RS00855 and (HMPREF0790_RS11795 or tilS [WP_002461460.1]) and HMPREF0790_RS06385 and HMPREF0790_RS10955 and HMPREF0790_RS00475 and HMPREF0790_RS02845 and HMPREF0790_RS00860 and HMPREF0790_RS11370 and HMPREF0790_RS06495 and HMPREF0790_RS10385 and (HMPREF0790_RS01400 or HMPREF0790_RS02400) and HMPREF0790_RS11755 and HMPREF0790_RS06455 and HMPREF0790_RS00965 and unknown genes and HMPREF0790_RS11890 and (HMPREF0790_RS09490 or HMPREF0790_RS00840) and HMPREF0790_RS03895 and HMPREF0790_RS03275 and HMPREF0790_RS06425 and HMPREF0790_RS06500 and HMPREF0790_RS06410 and HMPREF0790_RS03265 and HMPREF0790_RS06380 and HMPREF0790_RS06055 and HMPREF0790_RS11380 and HMPREF0790_RS06430 and HMPREF0790_RS06420 and HMPREF0790_RS06475 and HMPREF0790_RS00975 and HMPREF0790_RS00665 and HMPREF0790_RS10135 and HMPREF0790_RS02770 and HMPREF0790_RS02680 and HMPREF0790_RS06465 and HMPREF0790_RS02950 and HMPREF0790_RS06505 and HMPREF0790_RS06045 and HMPREF0790_RS01840 and (HMPREF0790_RS02990 or WP_002459332.1)

4. RNA transcription (rtranscription)
   -> RNA transcription  (cytosol)
   Genes: HMPREF0790_RS10040 and HMPREF0790_RS01825 and HMPREF0790_RS10035 and HMPREF0790_RS02850 and (HMPREF0790_RS02905 or WP_002459316.1 or AL499_RS05775 [WP_037540504.1]) and unknown genes and HMPREF0790_RS02715 and (HMPREF0790_RS01350 or rpoD [WP_002458998.1]) and HMPREF0790_RS06370 and (WP_002479204.1 or HMPREF0790_RS10140) and HMPREF0790_RS05985 and HMPREF0790_RS05980

Boundary reactions, cytosol, leaves the system: 4-Hydroxy-benzyl alcohol; 5-deoxyribose; Hydroquinone; Sodium; Biotin; 5-Deoxyadenosine; teichuronic acid (GlcA + GalNac, 45 repeating unit); [ThiS protein].

Boundary reactions, cytosol, both ways: 4,5-dihydroxy-2,3-pentanedione; Produced biomass; Peptidoglycan polymer (n-1 subunits); Sulfur; Thiocarboxy-[ThiS protein].

Boundary reactions, extracellular space, both ways: 1,2-Diacyl-sn-glycerol (dioctadecanoyl, n-C18:0); 4-Amino-5-hydroxymethyl-2-methylpyrimidine; 5-Aminosalicylic Acid (Mesalamine); 7-Aminoclonazepam; chenodeoxycholate; Acetate; N-Acetyl-5-Aminosalicylic Acid; N-acetyl-D-glucosamine; N-Acetylisoniazid; (R)-Acetoin; Adenosine; Adenosylcobalamin; D-alanine; L-alanine; L-alanyl-L-aspartate; L-alanyl-L-glutamine; L-alanyl-L-glutamate; L-alanylglycine; L-alanyl-L-histidine; L-alanyl-L-leucine; L-alanyl-L-threonine; 7-Amino Nitrozepam; L-arabinose; Arbutin; L-arginine; Arsenobetaine; L-asparagine; arsenite; arsenate; L-aspartate; Biotin; benzoate; Benzamide; calcium(2+); Cadmium; L-cysteinylglycine; Chloramphenicol; Choline; Cholate; Choline sulfate; Citrate; Chloride; Carbon dioxide; Co2+; L-Carnitine; crotonobetaine; Cu2+; L-cysteine; Cytidine; Clonazepam; 2-deoxyadenosine; deoxycholic acid; Deoxycytidine; Dextrin; Gemcitabine; 2,2-Difluorodeoxyuridine; glycochenodeoxycholate; Deoxyguanosine; Diacetyl; Deoxyinosine; Deoxyuridine; Fe2+; Fe3+; Ferrichrome; Folate; Formate; D-Fructose; gamma-butyrobetaine; glycocholate; D-glucose; D-gluconate; L-glutamine; L-glutamate; Glycine; Glycyl-L-asparagine; Glycyl-L-aspartate; glycine betaine; Glycerol; Glycerol 3-phosphate; Gly-Cys; Glycyl-L-glutamine; Glycyl-L-glutamate; Glycylleucine; Glycyl-L-methionine; Glycylphenylalanine; Glycylproline; Glycyl-L-tyrosine; proton; Water; Hg2+; L-histidine; L-isoleucine; Inosine; Isoniazid; potassium; D-lactate; L-lactate; Lactose; L-leucine; L-lysine; Maltose; D-Mannose; D-Methionine; L-methionine; L-methionyl-L-alanine; L-methionine-R-sulfoxide; L-Methionine Sulfoxide; magnesium; Mn2+; Menaquinone 8; Sodium; Nitrosochloramphenicol; Ammonium; NMN; Nitrite; Nitrate; Nitrazepam, Benzalin, Neozepam; O2; Ornithine; oxalate(2-); Lead; Protoheme; hydrogenphosphate; (R)-Pantothenate; Diphosphate; L-proline; Putrescine; R406; R788 (Fostamatinib); Riboflavin; Salicin; D-serine; L-serine; Siroheme; sulfate; Spermidine; Succinate; Sucrose; Taurine; taurocholate; taurochenodeoxycholate; Taurodeoxycholic acid; Thiamin; Thymidine; Trehalose; uracil; Urea; Uridine; L-valine; Xanthine.

Boundary reactions, extracellular space, both ways: Zinc.